One subsystem of Lactobacillus crispatus strain UMNLC10 (Tjmoutinho/Lactobacillus), a genome-scale metabolic model of Lactobacillus crispatus: 11 reactions and 10 genes.
The model file names no subsystems; reactions are grouped by the subsystem or pathway that their identifiers have in BiGG, VMH, KEGG or MetaCyc, so a group may be only a fragment of its pathway.

1. alpha,alpha-Trehalose:orthophosphate beta-D-glucosyltransferase, EC 2.4.1.64
   Phosphate + TRHL <-> D-Glucose + beta-D-Glucose 1-phosphate  (cytosol)
   Genes: 47770__SBML_DOTKSBML_DOT__peg_._716

2. Maltose:phosphate 1-beta-D-glucosyltransferase, EC 2.4.1.8
   Phosphate + Maltose <-> D-Glucose + beta-D-Glucose 1-phosphate  (cytosol)
   Genes: 47770__SBML_DOTKSBML_DOT__peg_._716

3. alpha,alpha-Trehalose-6-phosphate phosphoglucohydrolase, EC 3.2.1.122, 3.2.1.93
   H2O + Trehalose 6-phosphate <-> D-Glucose + D-glucose-6-phosphate  (cytosol)
   Genes: 47770__SBML_DOTKSBML_DOT__peg_._1720

4. Maltodextrin glucosidase (maltotriose), EC 2.4.1.8, 3.2.1.20
   H2O + Amylotriose <-> D-Glucose + Maltose  (cytosol)
   Genes: 47770__SBML_DOTKSBML_DOT__peg_._718

5. maltose glucohydrolase, EC 3.2.1.20
   H2O + Maltose -> 2 D-Glucose  (cytosol)
   Genes: 47770__SBML_DOTKSBML_DOT__peg_._718 or 47770__SBML_DOTKSBML_DOT__peg_._1484

6. beta-D-Glucose 1-phosphate 1,6-phosphomutase, EC 5.4.2.6
   beta-D-Glucose 1-phosphate <-> beta-D-Glucose 6-phosphate  (cytosol)
   Genes: 47770__SBML_DOTKSBML_DOT__peg_._715 or 47770__SBML_DOTKSBML_DOT__peg_._715

7. cellobiose glucohydrolase, EC 3.2.1.21
   H2O + CELB -> 2 beta-D-Glucose  (cytosol)
   Genes: 47770__SBML_DOTKSBML_DOT__peg_._1698 or 47770__SBML_DOTKSBML_DOT__peg_._462

8. Maltose-6'-phosphate 6-phosphoglucohydrolase, EC 3.2.1.122
   H2O + maltose-6-phosphate -> D-Glucose + D-glucose-6-phosphate  (cytosol)
   Genes: 47770__SBML_DOTKSBML_DOT__peg_._381

9. cellobiose glucohydrolase, EC 3.2.1.21, 3.2.1.74
   H2O + CELB -> 2 D-Glucose  (cytosol)
   Genes: 47770__SBML_DOTKSBML_DOT__peg_._1698 or 47770__SBML_DOTKSBML_DOT__peg_._462

10. sucrose:phosphate alpha-D-glucosyltransferase, EC 2.4.1.7
   Phosphate + Sucrose <-> D-Fructose + Glucose-1-phosphate  (cytosol)
   Genes: 47770__SBML_DOTKSBML_DOT__peg_._1103

11. 3-phospho-D-glyceroyl-phosphate:alpha-D-glucose-1-phosphate 6-phosphotransferase, EC 2.7.1.106
   H+ + Glucose-1-phosphate + 1,3-Bisphospho-D-glycerate <-> 3-Phosphoglycerate + alpha-D-glucose-1,6-biphosphate  (cytosol)
   Genes: 47770__SBML_DOTKSBML_DOT__peg_._569

Subsystem: Starch and sucrose metabolism